One subsystem of Homo sapiens (cnapy-org/metabolic-pathway-maps), a genome-scale metabolic model of Homo sapiens: 50 reactions.

1. R group coenzyme a ligase
   Rtotal c + CoA <-> Rtotalcoa c  (cytosol)

2. R group to palmitate conversion
   Rtotalcoa c <-> Palmitoyl-CoA (n-C16:0CoA)  (cytosol)

3. R group artificial flux
   Palmitoyl-CoA (n-C16:0CoA) -> R1coa hs c  (cytosol)

4. R total flux
   R1coa hs c -> Rtotalcoa c  (cytosol)

5. RTOT 3
   R1coa hs c + R2coa hs c -> 2 Rtotal3coa c  (cytosol)

6. R group coenzyme a ligase
   Rtotal3 c + CoA <-> Rtotal3coa c  (cytosol)

7. R group to palmitate conversion
   Rtotal3coa c <-> Palmitoyl-CoA (n-C16:0CoA)  (cytosol)

8. R group to palmitate conversion
   Rtotal2coa c <-> Palmitoyl-CoA (n-C16:0CoA)  (cytosol)

9. R group coenzyme a ligase
   Rtotal2 c + CoA <-> Rtotal2coa c  (cytosol)

10. R group artificial flux (C16:1)
   FADH2 [mitochondria] + Hexadecenoyl-CoA (n-C16:1CoA) [cytosol] -> R1coa hs c [cytosol] + FAD [mitochondria]

11. R group artificial flux
   Tetradecanoyl-CoA (n-C14:0CoA) -> 0.875 R1coa hs c  (cytosol)

12. R group artificial flux (C18:3, n-3)
   2 FADH2 [mitochondria] + H+ [mitochondria] + Lnlncacoa c [cytosol] + NADPH [mitochondria] -> 1.125 R2coa hs c [cytosol] + 2 FAD [mitochondria] + NADP+ [mitochondria]

13. R total flux
   R2coa hs c -> Rtotalcoa c  (cytosol)

14. RTOT 2
   R2coa hs c + R4coa hs c -> 2 Rtotal2coa c  (cytosol)

15. R group artificial flux
   2 FADH2 [mitochondria] + H+ [mitochondria] + Lnlncgcoa c [cytosol] + NADPH [mitochondria] -> 1.125 R2coa hs c [cytosol] + 2 FAD [mitochondria] + NADP+ [mitochondria]

16. R group artificial flux
   2 FADH2 [mitochondria] + 2 H+ [mitochondria] + 2 NADPH [mitochondria] + Strdnccoa c [cytosol] -> 1.125 R2coa hs c [cytosol] + 2 FAD [mitochondria] + 2 NADP+ [mitochondria]

17. R group artificial flux
   Dlnlcgcoa c [cytosol] + 2 FADH2 [mitochondria] + H+ [mitochondria] + NADPH [mitochondria] -> 1.25 R2coa hs c [cytosol] + 2 FAD [mitochondria] + NADP+ [mitochondria]

18. R group artificial flux
   Arachdcoa c [cytosol] + 2 FADH2 [mitochondria] + 2 H+ [mitochondria] + 2 NADPH [mitochondria] -> 1.25 R2coa hs c [cytosol] + 2 FAD [mitochondria] + 2 NADP+ [mitochondria]

19. R group artificial flux
   Arachidyl coenzyme A -> 1.25 R2coa hs c  (cytosol)

20. R group artificial flux
   3 FADH2 [mitochondria] + 2 H+ [mitochondria] + 2 NADPH [mitochondria] + Tmndnccoa c [cytosol] -> 1.25 R2coa hs c [cytosol] + 3 FAD [mitochondria] + 2 NADP+ [mitochondria]

21. R group artificial flux
   Adrncoa c [cytosol] + 2 FADH2 [mitochondria] + 2 H+ [mitochondria] + 2 NADPH [mitochondria] -> 1.375 R2coa hs c [cytosol] + 2 FAD [mitochondria] + 2 NADP+ [mitochondria]

22. R group artificial flux
   FADH2 [mitochondria] + H+ [mitochondria] + Lnlccoa c [cytosol] + NADPH [mitochondria] -> 1.125 R2coa hs c [cytosol] + FAD [mitochondria] + NADP+ [mitochondria]

23. R group artificial flux
   Clpndcoa c [cytosol] + 3 FADH2 [mitochondria] + 2 H+ [mitochondria] + 2 NADPH [mitochondria] -> 1.375 R2coa hs c [cytosol] + 3 FAD [mitochondria] + 2 NADP+ [mitochondria]

24. R group artificial flux
   Dcsptn1coa c [cytosol] + 3 FADH2 [mitochondria] + 2 H+ [mitochondria] + 2 NADPH [mitochondria] -> 1.375 R2coa hs c [cytosol] + 3 FAD [mitochondria] + 2 NADP+ [mitochondria]

25. R group artificial flux
   C226coa c [cytosol] + 3 FADH2 [mitochondria] + 3 H+ [mitochondria] + 3 NADPH [mitochondria] -> 1.375 R2coa hs c [cytosol] + 3 FAD [mitochondria] + 3 NADP+ [mitochondria]

26. R group artificial flux
   Stearoyl-CoA (n-C18:0CoA) -> 1.125 R3coa hs c  (cytosol)

27. R total flux
   R3coa hs c -> Rtotalcoa c  (cytosol)

28. R group artificial flux
   FADH2 [mitochondria] + Octadecenoyl-CoA (n-C18:1CoA) [cytosol] -> 1.125 R3coa hs c [cytosol] + FAD [mitochondria]

29. R group artificial flux
   FADH2 [mitochondria] + Vacccoa c [cytosol] -> 1.125 R3coa hs c [cytosol] + FAD [mitochondria]

30. R group artificial flux
   2 FADH2 [mitochondria] + Lneldccoa c [cytosol] -> 1.125 R3coa hs c [cytosol] + 2 FAD [mitochondria]

31. R group artificial flux
   FADH2 [mitochondria] + Hexadecenoyl-CoA (n-C16:1CoA) [cytosol] -> R4coa hs c [cytosol] + FAD [mitochondria]

32. R total flux
   R4coa hs c -> Rtotalcoa c  (cytosol)

33. R group artificial flux
   FADH2 [mitochondria] + Octadecenoyl-CoA (n-C18:1CoA) [cytosol] -> 1.125 R4coa hs c [cytosol] + FAD [mitochondria]

34. R group artificial flux
   FADH2 [mitochondria] + Vacccoa c [cytosol] -> 1.125 R4coa hs c [cytosol] + FAD [mitochondria]

35. R group artificial flux
   2 FADH2 [mitochondria] + Lneldccoa c [cytosol] -> 1.125 R4coa hs c [cytosol] + 2 FAD [mitochondria]

36. R group artificial flux
   FADH2 [mitochondria] + Nrvnccoa c [cytosol] -> 1.5 R4coa hs c [cytosol] + FAD [mitochondria]

37. R group artificial flux
   FADH2 [mitochondria] + Trans-Octadec-2-enoyl-CoA [cytosol] -> 1.125 R4coa hs c [cytosol] + FAD [mitochondria]

38. R group artificial flux
   Lgnccoa c -> 1.5 R5coa hs c  (cytosol)

39. R total flux
   R5coa hs c -> Rtotalcoa c  (cytosol)

40. R group artificial flux
   Hexacosanoyl CoA n C260CoA -> 1.625 R5coa hs c  (cytosol)

41. R group artificial flux
   Eicostetcoa c [cytosol] + 2 FADH2 [mitochondria] + 2 H+ [mitochondria] + 2 NADPH [mitochondria] -> 1.25 R5coa hs c [cytosol] + 2 FAD [mitochondria] + 2 NADP+ [mitochondria]

42. R group artificial flux
   3 FADH2 [mitochondria] + 2 H+ [mitochondria] + 2 NADPH [mitochondria] + Tetpent6coa c [cytosol] -> 1.5 R5coa hs c [cytosol] + 3 FAD [mitochondria] + 2 NADP+ [mitochondria]

43. R group artificial flux
   3 FADH2 [mitochondria] + 2 H+ [mitochondria] + 2 NADPH [mitochondria] + Tetpent3coa c [cytosol] -> 1.5 R5coa hs c [cytosol] + 3 FAD [mitochondria] + 2 NADP+ [mitochondria]

44. R group artificial flux
   2 FADH2 [mitochondria] + 2 H+ [mitochondria] + 2 NADPH [mitochondria] + Tettet6coa c [cytosol] -> 1.5 R5coa hs c [cytosol] + 2 FAD [mitochondria] + 2 NADP+ [mitochondria]

45. R group artificial flux
   3 FADH2 [mitochondria] + 3 H+ [mitochondria] + 3 NADPH [mitochondria] + Tethex3coa c [cytosol] -> 1.5 R5coa hs c [cytosol] + 3 FAD [mitochondria] + 3 NADP+ [mitochondria]

46. R group artificial flux
   FADH2 [mitochondria] + Trans-Hexadec-2-enoyl-CoA [cytosol] -> R6coa hs c [cytosol] + FAD [mitochondria]

47. R total flux
   R6coa hs c -> Rtotalcoa c  (cytosol)

48. R group to palmitate conversion
   Rtotalcoa c <-> Palmitoyl-CoA (n-C16:0CoA)  (mitochondria)

49. R group to palmitate conversion
   Rtotal2coa c <-> Palmitoyl-CoA (n-C16:0CoA)  (mitochondria)

50. R group to palmitate conversion
   Rtotal3coa c <-> Palmitoyl-CoA (n-C16:0CoA)  (mitochondria)

Subsystem: R Group Synthesis